One subsystem of Path2Models BMID000000141594, a genome-scale metabolic model of Pelagibacterium halotolerans (strain JCM 15775 / CGMCC 1.7692 / B2): 1 reaction and 3 genes.
The model assigns no subsystems; reactions are grouped by the KEGG pathway of their KEGG reaction, so a group may be only a fragment of its pathway. Arrows are two-way because the pipeline did not curate directions.

1. (5-Glutamyl)-peptide:amino-acid 5-glutamyltransferase, EC 2.3.2.2
   H(+) + an L-amino acid + leukotriene C4 <-> 5-L-glutamyl amino acid + leukotriene D4  (intracellular)
   Genes: KKY_2375 or KKY_3761 or KKY_934

Subsystem: Arachidonic acid metabolism